Methionine and cysteine metabolism in Escherichia coli p0305293 11
Subsystem of AGORA2 Escherichia coli p0305293 11, a genome-scale metabolic model of Escherichia coli p0305293 11, version 2.01. It holds 20 reactions and 21 genes.

1. Methyltransferase (5MTHCYST), EC 2.1.1.-
   5 Methyltetrahydropteroyltri L glutamate + S-Adenosyl-L-homocysteine + H+ <=> S-Adenosyl-L-methionine + Tetrahydropteroyltri L glutamate  (cytosol)
   Genes: ECP030529311_RS22565
   MetaNetX MNXR29256

2. S-adenosylhomocysteine nucleosidase reversible (AHCYSNS_r), EC 3.2.2.9
   S-Adenosyl-L-homocysteine + H2O <=> Adenine + S-Ribosyl-L-homocysteine  (cytosol)
   Genes: ECP030529311_RS02625 and ECP030529311_RS02625
   MetaNetX MNXR579

3. S-ribosylhomocysteine cleavage enzyme (RHCCE), EC 4.4.1.21
   S-Ribosyl-L-homocysteine => 4,5-dihydroxy-2,3-pentanedione + L-homocysteine  (cytosol)
   Genes: ECP030529311_RS16245
   MetaNetX MNXR4623

4. Cystathionine Beta-Synthase (CYSTS), EC 4.2.1.22
   L-homocysteine + L-serine => L-cystathionine + H2O  (cytosol)
   Genes: 1116099.3.2903_5.peg or 1116099.3.2909_5.peg
   Rhea 10115; KEGG R01290; MetaNetX MNXR97019

5. cystathionine b-lyase (CYSTL), EC 4.4.1.8
   L-cystathionine + H2O => L-homocysteine + Ammonium + Pyruvate  (cytosol)
   Genes: 1116099.3.3600_18.peg
   MetaNetX MNXR93712

6. Methionine Synthase (METS), EC 2.1.1.13
   5-Methyltetrahydrofolate + L-homocysteine => H+ + L-methionine + 5,6,7,8-Tetrahydrofolate  (cytosol)
   Genes: 1116099.3.4600.peg
   Rhea 11175; KEGG R00946; MetaNetX MNXR101481

7. Methionine Adenosyltransferase (METAT), EC 2.5.1.6
   ATP + H2O + L-methionine => S-Adenosyl-L-methionine + phosphate + Diphosphate  (cytosol)
   Genes: ECP030529311_RS17760
   Rhea 21083; KEGG R00177; MetaNetX MNXR101407

8. L-methionine-S-oxide reductase, reversible (METSOXR1r), EC 1.8.4.13, 1.8.4.14
   L-Methionine Sulfoxide + Reduced thioredoxin <=> H2O + L-methionine + Oxidized thioredoxin  (cytosol)
   Genes: ECP030529311_RS24910
   MetaNetX MNXR83306

9. cysteine synthase (Thiosulfate) (CYSS3r), EC 2.5.1.47
   O-Acetyl-L-serine + Reduced thioredoxin + thiosulfate(2-) <=> Acetate + L-cysteine + H+ + Sulfite + Oxidized thioredoxin  (cytosol)
   Genes: ECP030529311_RS15010
   MetaNetX MNXR82091

10. Cysteine Desulfhydrase (CYSDS), EC 4.4.1.1
   L-cysteine + H2O => Hydrogen sulfide + Ammonium + Pyruvate  (cytosol)
   Genes: ECP030529311_RS18555
   MetaNetX MNXR82085

11. cysteine synthase (CYSS), EC 2.5.1.47
   O-Acetyl-L-serine + Hydrogen sulfide => Acetate + L-cysteine + H+  (cytosol)
   Genes: 1116099.3.2903_5.peg or 1116099.3.2909_5.peg
   MetaNetX MNXR30965

12. O-Acetyl-L-homoserine succinate-lyase (adding cysteine) (METB1), EC 2.5.1.48
   O-Acetyl-L-homoserine + L-cysteine => Acetate + L-cystathionine + H+  (cytosol)
   Genes: 1116099.3.4485.peg
   MetaNetX MNXR79604

13. O-succinylhomoserine lyase reversible (SHSL1r), EC 4.2.99.9
   L-cysteine + O-Succinyl-L-homoserine <=> L-cystathionine + H+ + Succinate  (cytosol)
   Genes: ECP030529311_RS23230
   MetaNetX MNXR15065

14. O-succinylhomoserine lyase (elimination), reversible (SHSL4r), EC 4.2.99.9
   H2O + O-Succinyl-L-homoserine <=> 2-Oxobutanoate + H+ + Ammonium + Succinate  (cytosol)
   Genes: ECP030529311_RS23230
   MetaNetX MNXR84197

15. 5 methyltetrahydropteroyltriglutamate homocysteine S methyltransferase (MTHPTGHM), EC 2.1.1.14
   5 Methyltetrahydropteroyltri L glutamate + L-homocysteine => L-methionine + Tetrahydropteroyltri L glutamate  (cytosol)
   Genes: 1116099.3.4363_18.peg
   MetaNetX MNXR7613

16. homoserine O-succinyltransferase (HSST), EC 2.3.1.46
   L-homoserine + Succinyl-CoA => CoA + O-Succinyl-L-homoserine  (cytosol)
   Genes: 1116099.3.4592.peg
   MetaNetX MNXR3051

17. RE3009C
   Phosphoadenosine phosphosulfate + Reduced thioredoxin => 2 H+ + adenosine 3,5-bismonophosphate(4-) + Sulfite + Oxidized thioredoxin  (cytosol)
   Genes: unknown gene and ECP030529311_RS16695
   MetaNetX MNXR83571

18. Serine acetyltransferase (EC 2.3.1.30) (SERATi)
   Acetyl-CoA + L-serine => O-Acetyl-L-serine + CoA  (cytosol)
   Genes: 1116099.3.4143_1.peg
   MetaNetX MNXR4808

19. 2-keto-4-methylthiobutyrate transamination (UNK3), EC 2.6.1.5, 2.6.1.57
   2-keto-4-methylthiobutyrate + L-glutamate => 2-Oxoglutarate + L-methionine  (cytosol)
   Genes: ECP030529311_RS04610
   KEGG R07396; MetaNetX MNXR95923

20. L-Serine Ammonia-Lyase Ec:4.3.1.17 (r0060)
   L-serine => Ammonium + Pyruvate  (cytosol)
   Genes: (ECP030529311_RS16875 or ECP030529311_RS12080 or ECP030529311_RS19085) and (ECP030529311_RS12080 or ECP030529311_RS19085 or ECP030529311_RS16875)
   MetaNetX MNXR84190

Genes: ECP030529311_RS22565, ECP030529311_RS02625, ECP030529311_RS18555, 1116099.3.2903_5.peg, 1116099.3.2909_5.peg, ECP030529311_RS15010, 1116099.3.3600_18.peg, 1116099.3.4592.peg, ECP030529311_RS17760, 1116099.3.4485.peg, 1116099.3.4600.peg, ECP030529311_RS24910, 1116099.3.4363_18.peg, ECP030529311_RS16695, ECP030529311_RS16245, 1116099.3.4143_1.peg, ECP030529311_RS23230, ECP030529311_RS04610, ECP030529311_RS16875, ECP030529311_RS12080, ECP030529311_RS19085